Organism: Homo sapiens
Category: Metabolite Pathway / Metabolic

Summary:
A triglyceride (TG, triacylglycerol, TAG, or triacylglyceride) is an ester derived from glycerol and three fatty acids. Triglycerides are the main constituents of body fat in humans and other animals, as well as vegetable fat. They are also present in the blood to enable the bidirectional transference of adipose fat and blood glucose from the liver, and are a major component of human skin oils. (Wikipedia) De novo biosynthesis of triglycerides is also known as the phosphatidic acid pathway, and it is mainly associated with the liver and adipose tissue. All membrane-localized enzymes are coloured dark green in the image. First, dihydroxyacetone phosphate (or glycerone phosphate) from glycolysis is used by the cytosolic enzyme glycerol-3-phosphate dehydrogenase [NAD(+)] to synthesize sn-glycerol 3-phosphate. Second, the mitochondrial outer membrane enzyme glycerol-3-phosphate acyltransferase esterifies an acyl-group to the sn-1 position of sn-glycerol 3-phosphate to form 1-acyl-sn-glycerol 3-phosphate (lysophosphatidic acid or LPA). The next three steps are localized to the endoplasmic reticulum membrane. The enzyme 1-acyl-sn-glycerol-3-phosphate acyltransferase converts LPA into phosphatidic acid (1,2-diacyl-sn-glycerol 3-phosphate) by esterifying an acyl-group to the sn-2 position of the glycerol backbone. Next, magnesium-dependent phosphatidate phosphatase catalyzes the conversion of phosphatidic acid into diacylglycerol. Last, the enzyme diacylglycerol O-acyltransferase synthesizes triacylglycerol from diacylglycerol and a fatty acyl-CoA.

Proteins:
Glycerol-3-phosphate acyltransferase 1, mitochondrial (GPAM, Q9HCL2); Glycerol-3-phosphate dehydrogenase [NAD(+)], cytoplasmic (GPD1, P21695); 1-acyl-sn-glycerol-3-phosphate acyltransferase alpha (AGPAT1, Q99943); Diacylglycerol O-acyltransferase 1 (DGAT1, O75907); Phosphatidate phosphatase LPIN1 (LPIN1, Q14693)

Metabolites:
Coenzyme A; DG(18:1(11Z)/14:1(9Z)/0:0); Dihydroxyacetone phosphate; Glycerol 3-phosphate; Hydrogen Ion; LPA(18:1(11Z)/0:0); Myristoleoyl-CoA; NAD; NADH; PA(18:1(11Z)/14:1(9Z)); Phosphate; TG(18:1(11Z)/14:1(9Z)/18:3(6Z,9Z,12Z)); Water; cis-Vaccenoyl-CoA; gamma-Linolenoyl-CoA

Steps:
1. NADH + Dihydroxyacetone phosphate + Hydrogen Ion => NAD + Glycerol 3-phosphate; enzyme: Glycerol-3-phosphate dehydrogenase [NAD(+)], cytoplasmic (GPD1)
2. Glycerol 3-phosphate + cis-Vaccenoyl-CoA => Coenzyme A + LPA(18:1(11Z)/0:0); enzyme: Glycerol-3-phosphate acyltransferase 1, mitochondrial (GPAM)
3. Myristoleoyl-CoA + LPA(18:1(11Z)/0:0) => Coenzyme A + PA(18:1(11Z)/14:1(9Z)); enzyme: 1-acyl-sn-glycerol-3-phosphate acyltransferase alpha (AGPAT1)
4. Water + PA(18:1(11Z)/14:1(9Z)) => DG(18:1(11Z)/14:1(9Z)/0:0) + Phosphate; enzyme: Phosphatidate phosphatase LPIN1 (LPIN1)
5. DG(18:1(11Z)/14:1(9Z)/0:0) + gamma-Linolenoyl-CoA => Coenzyme A + TG(18:1(11Z)/14:1(9Z)/18:3(6Z,9Z,12Z)); enzyme: Diacylglycerol O-acyltransferase 1 (DGAT1)

Linked pathways:
Glycolysis via Dihydroxyacetone phosphate

References:
PMID 18238778, PMID 21873652, PMID 16214399, PMID 8944226, PMID 24549054, PMID 7772607, PMID 14702039, PMID 17974005

Pathway: De Novo Triacylglycerol Biosynthesis TG(18:1(11Z)/14:1(9Z)/18:3(6Z,9Z,12Z)) (SMP0021787, PW022662)